mcapsBath (ChristianLieven/memote-m-capsulatus): Phenylalanine, tyrosine and tryptophan biosynthesis
Organism: an organism or community that the file does not name
6 reactions and 6 genes.
The model file names no subsystems; reactions are grouped by the subsystem or pathway that their identifiers have in BiGG, VMH, KEGG or MetaCyc, so a group may be only a fragment of its pathway.

- N-(5-phosphonato-beta-D-ribosyl)anthranilate -> 1-(2-carboxylatophenylamino)-1-deoxy-D-ribulose 5-phosphate(3-) in the cytosol. Phosphoribosylanthranilate isomerase (EC 5.3.1.24), encoded by MCA2496.
- L-arogenate(1-) + H(+) -> CO(2) + H2O + L-phenylalanine in the cytosol. L-Arogenate hydro-lyase (EC 4.2.1.51, 4.2.1.91), encoded by MCA1418.
- (-)-3-dehydroquinate -> 3-Dehydroshikimate + H2O in the cytosol. 1 H2O + 1 3-Dehydroshikimate = 1 (-)-3-dehydroquinate, encoded by MCA1044.
- 3-Dehydroshikimate + H(+) + NADPH -> NADP(+) + shikimate in the cytosol. 1 H(+) + 1 NADPH + 1 3-Dehydroshikimate = 1 NADP(+) + 1 shikimate, encoded by MCA2794.
- D-glyceraldehyde 3-phosphate + H2O + L-tryptophan zwitterion -> (1S,2R)-1-C-(indol-3-yl)glycerol 3-phosphate(2-) + L-serine in the cytosol. L-serine hydrolyase (EC 4.2.1.20), encoded by MCA2494 or MCA2495.
- (1S,2R)-1-C-(indol-3-yl)glycerol 3-phosphate(2-) -> D-glyceraldehyde 3-phosphate + Indole in the cytosol. D-glyceraldehyde-3-phosphate lyase (EC 4.1.2.8, 4.2.1.20), encoded by MCA2494.

Genes: MCA2494, MCA2495, MCA2496, MCA1418, MCA2794, MCA1044